iLB1025 (pwendering/respiration_modelling): genome-scale metabolic model of an organism or community that the file does not name
File iLB1025.xml in the GitHub repository pwendering/respiration_modelling.

The model has 2156 reactions, 1704 metabolites and 1025 genes. Metabolites by compartment: cytoplasm 707, mitochondrion 443, chloroplast 383, peroxisome 132, extracellular space 30, thylakoid lumen 9.
The model file names no subsystems; reactions are grouped by the subsystem or pathway that their identifiers have in BiGG, VMH, KEGG or MetaCyc, so a group may be only a fragment of its pathway.

Subsystems (reactions, genes):
- Reactions with no subsystem: 403, 300
- Phosphoglycerolipid metabolism: 154, 23
- Fatty acid degradation, peroxisome: 145, 13
- Triacylglycerol biosynthesis: 112, 6
- Fatty acid biosynthesis: 91, 25
- Transport: 90, 37
- Fatty acid degradation, mitochondria: 86, 12
- Triacylglycerol degradation: 78, 12
- Transport, chloroplast: 64, 17
- Transport, extracellular: 57, 29
- Galactoglycerolipid metabolism: 54, 14
- Transport, mitochondria: 39, 10
- Exchange and demand reactions: 35, 0
- Fatty acid biosynthesis: Long chain omega-3 synthesis: 32, 15
- Fatty acid biosynthesis, mitochondria: 32, 7
- N-Glycan biosynthesis: 27, 21
- Cofactor and Prosthetic Group Biosynthesis: 25, 27
- Carotenoid biosynthesis: 21, 18
- Cell Envelope Biosynthesis: 19, 7
- Biosynthesis of steroids: Ubiquinone/Terpenoid-quinone biosynthesis: 19, 17
- Porphyrin and chlorophyll metabolism: 18, 22
- Transport, fatty acids: 18, 1
- Cofactor biosynthesis: Thiamine (B1): 14, 11
- Glycolysis / Gluconeogenesis: 13, 23
- Nucleotide Salvage Pathway: 13, 6
- Amino acid metabolism: Cysteine and Methionine metabolism: 12, 10
- Oxidative Phosphorylation: 11, 44
- Amino acid metabolism: Alanine, Aspartate and Glutamate metabolism: 11, 9
- Purine metabolism: 11, 15
- Inositol phosphate metabolism: 11, 13
- Arginine and proline metabolism: 11, 12
- Transport, cytosol: 11, 1
- Alternate Carbon Metabolism: 10, 11
- Photosynthesis: 10, 60
- Ascorbate metabolism: 10, 9
- Cofactor biosynthesis: Riboflavin biosynthesis: 10, 9
- Amino acid metabolism: Aminoacyl-tRNA biosynthesis: 10, 9
- Glycolysis/Gluconeogenesis/Entner-Doudoroff pathway: 9, 12
- Folate Metabolism: 9, 9
- Pentose phosphate pathway: 9, 13
- Sphingolipid metabolism: 9, 9
- Intracellular demand: 9, 0
- Purine and Pyrimidine Biosynthesis: 8, 9
- Metabolism of other amino acids: Selenoamino acid metabolism: 8, 8
- Pyrimidine metabolism: 8, 2
- Transport, Mitochondrial: 8, 0
- Cofactor biosynthesis: Biotin biosynthesis: 8, 8
- Biosynthesis of steroids: Terpenoid backbone synthesis: 7, 5
- Biosynthesis of steroids: 7, 5
- Amino acid metabolism: Proline and Arginine metabolism: 7, 8
- Cardiolipin biosynthesis: 7, 8
- Amino acid metabolism: Glycine, Serine and Threonine metabolism: 6, 8
- Membrane Lipid Metabolism: 6, 2
- Nitrogen metabolism: 6, 7
- Tyrosine, Tryptophan, and Phenylalanine Metabolism: 6, 7
- Threonine and Lysine Metabolism: 6, 6
- Fatty acid oxidation: 6, 7
- Sulfur metabolism: 6, 6
- Anaplerotic Reactions: 5, 5
- Amino acid metabolism: Lysine biosynthesis: 5, 5
- Amino acid metabolism: Valine, Leucine and Isoleucine biosynthesis: 5, 5
- Nucleotide sugar metabolism: 5, 6
- Sulfolipid metabolism: 5, 2
- Cofactor biosynthesis: Carnitine biosynthesis: 5, 4
- Biosynthesis of steroids: Steroid synthesis: 5, 7
- Aldehyde degradation: 5, 4
- Pyruvate metabolism: 4, 4
- Glycerophospholipid metabolism: 4, 3
- Phenylalanine, tyrosine and tryptophan biosynthesis: 4, 5
- Selenoamino acid metabolism: 4, 4
- Tyrosine metabolism: 4, 4
- Cofactor biosynthesis: Nicotinate and Nicotinamide metabolism: 4, 4
- Vitamin B6 metabolism: 4, 5
- Transport, peroxisome: 4, 2
- Cofactor biosynthesis: Regeneration: 4, 5
- Fructose and mannose metabolism: 4, 3
- Glutathione metabolism: 4, 3
- Transport of unknown mechanism: 4, 8
- Transport, triacylglycerol: 4, 0
- Alanine and Aspartate Metabolism: 3, 3
- Citric Acid Cycle: 3, 4
- Nucleotide metabolism: Purine metabolism: 3, 3
- Cysteine Metabolism: 3, 4
- Folate biosynthesis: 3, 3
- Calvin-Benson cycle: 3, 6
- TCA cycle: 3, 2
- Glyoxylate cycle; TCA cycle; Dicarboxylate metabolism: 3, 3
- Amino acid metabolism: Phenylalanine, Tyrosine, Tryptophan biosynthesis: 3, 3
- Cofactor biosynthesis: Folate biosynthesis: 3, 3
- Biotin metabolism: 3, 1
- Galactose metabolism: 3, 3
- Alternate Carbon and Nitrogen source, Nucleotide Metabolism: 3, 2
- Amino acid metabolism: Lysine degradation: 3, 2
- Sterol Biosynthesis: 3, 3
- Sulfolipid Biosynthesis: 3, 2
- Carbon fixation: 2, 2
- Cofactor biosynthesis: Pantothenate and CoA biosynthesis: 2, 2
- Valine, leucine and isoleucine degradation: 2, 3
- Purine metabolism (De novo): 2, 1
- Histidine metabolism: 2, 2
- Inorganic Ion Transport and Metabolism: 2, 1
- Fatty Acid Metabolism: 2, 3
- Butanoate metabolism: 2, 3
- Cofactor biosynthesis: Lipoate biosynthesis: 2, 6
- Amino acid metabolism: Asparagine metabolism: 2, 4
- Cholesterol metabolism: 2, 2
- Glycine, serine and threonine metabolism: 2, 3
- Biomass and maintenance functions: 2, 0
- Phylloquinone biosynthesis: 2, 2
- Aminosugars metabolism: 2, 2
- Transport, Inner Membrane: 2, 0
- Betaine lipid biosynthesis: 2, 1
- Cysteine metabolism;Sulfur metabolism: 1, 1
- Valine, leucine and isoleucine biosynthesis: 1, 2
- Pantothenate and CoA biosynthesis: 1, 1
- Valine, leucine, and isoleucine metabolism: 1, 1
- Methionine Metabolism: 1, 1
- Arginine and proline metabolism;Urea cycle and metabolism of amino groups: 1, 1
- Terpenoid backbone biosynthesis: 1, 1
- Glycine, serine and threonine metabolism;Lysine biosynthesis: 1, 1
- Metabolism of other amino acids: Glutathione metabolism: 1, 1
- Sterol Metabolism: 1, 1
- ROS Detoxification: 1, 2
- Glycine and Serine Metabolism: 1, 1
- Amino acid metabolism: Homoserine biosynthesis: 1, 2
- Amino acid metabolism: Phenylalanine metabolism: 1, 1
- Fatty acid activation: 1, 2
- Fatty Acid Degradation: 1, 2
- Nucleotide interconversion: 1, 1
- Nucleotides: 1, 1
- Lysine degradation: 1, 1
- Propanoate metabolism: 1, 2
- Other Amino Acid Metabolism: 1, 2
- Amino acid metabolism: Homocysteine biosynthesis: 1, 1
- Vitamin C metabolism: 1, 4
- NO3 transport: 1, 1
- Glycoprotein Metabolism: 1, 1
- Lysine metabolism: 1, 3
- Transport, Peroxisomal: 1, 1
- beta-Alanine metabolism: 1, 1
- NAD Metabolism: 1, 1
- Pentose interconversions: 1, 1
- Starch and sucrose metabolism: 1, 2
- UREA CYCLE: 1, 1
- Plastoquinol biosynthesis: 1, 1
- FUM transport: 1, 1
- COA SYNTHESIS: 1, 2
- Transport, Glycosomal: 1, 1
- Amino sugar metabolism: 1, 1
- Modeling: Biomass: 1, 0
- Amino acid metabolism: Histidine metabolism: 1, 0
- Modeling: ATP maintenance: 1, 0

Biomass reaction Biomass component: Membrane lipids: 0.0151379 1,2-Diacyl-sn-glycerol(16:0/16:0) [chloroplast] + 0.0165831 1,2-Diacyl-sn-glycerol(18:2(9Z,12Z)/18:2(9Z,12Z)) [cytoplasm] + 0.0117436 1,2-Diacyl-sn-glycerol(22:6(4Z,7Z,10Z,13Z,16Z,19Z)/22:6(4Z,7Z,10Z,13Z,16Z,19Z)) [cytoplasm] + 0.0122244 2-O-acyl-sulfoquinovosyl diacylglycerol(20:5(5Z,8Z,11Z,14Z,17Z)/16:0/2-O-20:5(5Z,8Z,11Z,14Z,17Z)) [chloroplast] + 0.0747047 Digalactosyl-diacylglycerol(20:5(5Z,8Z,11Z,14Z,17Z)/16:1(9Z)) [chloroplast] + 0.0624803 Diacylglyceryl-N,N,N-trimethyl-beta-alanine (20:5(5Z,8Z,11Z,14Z,17Z)/20:5(5Z,8Z,11Z,14Z,17Z)) [cytoplasm] + 0.10854 1,2-Diacyl-3-O-galactosyl-sn-glycerol(16:1(9Z)/16:2(9Z,12Z)) [chloroplast] + 0.208732 1,2-Diacyl-3-O-galactosyl-sn-glycerol(16:1(9Z)/16:3(6Z,9Z,12Z)) [chloroplast] + 0.0809344 1,2-Diacyl-3-O-galactosyl-sn-glycerol(16:1(9Z)/16:1(9Z)) [chloroplast] + 0.094625 1,2-Diacyl-3-O-galactosyl-sn-glycerol(20:5(5Z,8Z,11Z,14Z,17Z)/16:4(6Z,9Z,12Z,15Z)) [chloroplast] + 0.0366732 phosphatidylinositol(16:1(9Z)/16:0) [cytoplasm] + 0.131287 Phosphatidylcholine(16:1(9Z)/16:1(9Z)) [cytoplasm] + 0.00429009 Phosphatidylcholine(18:2(9Z,12Z)/18:2(9Z,12Z)) [cytoplasm] + 0.0803877 Phosphatidylcholine(20:5(5Z,8Z,11Z,14Z,17Z)/20:5(5Z,8Z,11Z,14Z,17Z)) [cytoplasm] + 0.0298819 Phosphatidylethanolamine(20:5(5Z,8Z,11Z,14Z,17Z)/20:5(5Z,8Z,11Z,14Z,17Z)) [cytoplasm] + 0.0747047 Phosphatidylglycerol(20:5(5Z,8Z,11Z,14Z,17Z)/16:1(3E)) [chloroplast] + 0.169768 Sulfoquinovosyl diacylglycerol(14:0/16:0) [chloroplast] + 0.0299905 Sulfoquinovosyl diacylglycerol(16:0/16:0) [chloroplast] + 0.0528787 Sulfoquinovosyl diacylglycerol(16:1(9Z)/24:0) [cytoplasm] => Biomass: membrane lipids [cytoplasm]

Biomass reaction Biomass component: Carbohydrates: 0.2729 GDP-L-fucose + 0.1256 GDP-mannose-2-sulfate + 1.548 GDP-mannose + 0.2126 UDP-L-arabinose + 1.8039 UDP-glucose + 0.9697 UDP-alpha-D-galactose + 0.3533 UDP-glucuronate + 0.4968 UDP-beta-L-rhamnose + 0.5039 UDP-D-xylose => biomass: carbohydrates + 1.9465 GDP + 6.2866 H+ + 4.3401 UDP